One subsystem of Pseudoflavonifractor capillosus strain ATCC 29799 (cgj-tang/MAMBO_MCMC_run), a genome-scale metabolic model of Pseudoflavonifractor capillosus ATCC 29799: 12 reactions and 2 genes.
The model file names no subsystems; reactions are grouped by the subsystem or pathway that their identifiers have in BiGG, VMH, KEGG or MetaCyc, so a group may be only a fragment of its pathway.

- Orotate + 5-Phospho-alpha-D-ribose 1-diphosphate -> Orotidine 5'-phosphate + Diphosphate in the cytosol. Orotidine-5'-phosphate pyrophosphate phosphoribosyltransferase (EC 2.4.2.10), encoded by 411467.6.peg.2709.
- Cytidine + dCTP -> CMP + dCDP + proton in the cytosol. cytidine kinase (dCTP:Cytidine) (EC 2.7.1.48), encoded by 0000000.0.peg.833.
- Cytidine + dUTP -> CMP + dUDP + proton in the cytosol. cytidine kinase (dUTP:Cytidine) (EC 2.7.1.48), encoded by 0000000.0.peg.833.
- Cytidine + dATP -> CMP + dADP + proton in the cytosol. cytidine kinase (dATP:Cytidine) (EC 2.7.1.48), encoded by 0000000.0.peg.833.
- Cytidine + dGTP -> CMP + dGDP + proton in the cytosol. cytidine kinase (dGTP:Cytidine) (EC 2.7.1.48), encoded by 0000000.0.peg.833.
- Cytidine + dTTP -> CMP + dTDP + proton in the cytosol. cytidine kinase (dTTP:Cytidine) (EC 2.7.1.48), encoded by 0000000.0.peg.833.
- Uridine + UTP -> proton + UDP + UMP in the cytosol. uridine kinase (UTP:Uridine) (EC 2.7.1.48), encoded by 0000000.0.peg.833.
- dCTP + Uridine -> dCDP + proton + UMP in the cytosol. uridine kinase (dCTP:Uridine) (EC 2.7.1.48), encoded by 0000000.0.peg.833.
- dUTP + Uridine -> dUDP + proton + UMP in the cytosol. uridine kinase (dUTP:Uridine) (EC 2.7.1.48), encoded by 0000000.0.peg.833.
- dATP + Uridine -> dADP + proton + UMP in the cytosol. uridine kinase (dATP:Uridine) (EC 2.7.1.48), encoded by 0000000.0.peg.833.
- dGTP + Uridine -> dGDP + proton + UMP in the cytosol. uridine kinase (dGTP:Uridine) (EC 2.7.1.48), encoded by 0000000.0.peg.833.
- dTTP + Uridine -> dTDP + proton + UMP in the cytosol. uridine kinase (dTTP:Uridine) (EC 2.7.1.48), encoded by 0000000.0.peg.833.

Subsystem: Pyrimidine synthesis